378_genome (pavan-kumar-s/community_modelling): phosphatidylethanolamine biosynthesis I
Organism: an organism or community that the file does not name
17 reactions and 1 gene.

1. Phsophatidyl-L-serine carboxy-lyase (rxn06090_c0), EC 4.1.1.65
   H+ + ps_BS => CO2 + Phosphatidylethanolamine  (cytosol)
   Genes: NODE_2_202012_201359

2. Phosphatidylserine decarboxylase (n-C12:0) (rxn09197_c0), EC 4.1.1.65
   2 H+ + phosphatidylserine didodecanoyl => CO2 + phosphatidylethanolamine didodecanoyl  (cytosol)
   Genes: NODE_2_202012_201359

3. Phosphatidylserine decarboxylase (n-C14:0) (rxn09198_c0), EC 4.1.1.65
   2 H+ + phosphatidylserine ditetradecanoyl => CO2 + phosphatidylethanolamine ditetradecanoyl  (cytosol)
   Genes: NODE_2_202012_201359

4. Phosphatidylserine decarboxylase (n-C14:1) (rxn09199_c0), EC 4.1.1.65
   2 H+ + phosphatidylserine ditetradec-7-enoyl => CO2 + phosphatidylethanolamine ditetradec-7-enoyl  (cytosol)
   Genes: NODE_2_202012_201359

5. Phosphatidylserine decarboxylase (n-C16:0) (rxn09200_c0), EC 4.1.1.65
   2 H+ + phosphatidylserine dihexadecanoyl => CO2 + phosphatidylethanolamine dihexadecanoyl  (cytosol)
   Genes: NODE_2_202012_201359

6. Phosphatidylserine decarboxylase (n-C16:1) (rxn09201_c0), EC 4.1.1.65
   2 H+ + phosphatidylserine dihexadec-9-enoyl => CO2 + phosphatidylethanolamine dihexadec-9enoyl  (cytosol)
   Genes: NODE_2_202012_201359

7. Phosphatidylserine decarboxylase (n-C18:0) (rxn09202_c0), EC 4.1.1.65
   2 H+ + phosphatidylserine dioctadecanoyl => CO2 + phosphatidylethanolamine dioctadecanoyl  (cytosol)
   Genes: NODE_2_202012_201359

8. Phosphatidylserine decarboxylase (n-C18:1) (rxn09203_c0), EC 4.1.1.65
   2 H+ + phosphatidylserine dioctadec-11-enoyl => CO2 + phosphatidylethanolamine dioctadec-11-enoyl  (cytosol)
   Genes: NODE_2_202012_201359

9. Phosphatidylserine decarboxylase (Ecoli) (rxn10110_c0), EC 4.1.1.65
   H+ + phosphatidylserine (Ecoli) => CO2 + Phosphatidylethanolamine (Ecoli)  (cytosol)
   Genes: NODE_2_202012_201359

10. isoheptadecanoyl-phosphatidylserine decarboxylase (rxn10232_c0), EC 4.1.1.65
   2 H+ + Diisoheptadecanoylphosphatidylserine <=> CO2 + Diisoheptadecanoylphosphatidylethanolamine  (cytosol)
   Genes: NODE_2_202012_201359

11. anteisoheptadecanoyl-phosphatidylserine decarboxylase (rxn10233_c0), EC 4.1.1.65
   2 H+ + Dianteisoheptadecanoylphosphatidylserine <=> CO2 + Dianteisoheptadecanoylphosphatidylethanolamine  (cytosol)
   Genes: NODE_2_202012_201359

12. isotetradecanoyl-phosphatidylserine decarboxylase (rxn10234_c0), EC 4.1.1.65
   2 H+ + Diisotetradecanoylphosphatidylserine <=> CO2 + Diisotetradecanoylphosphatidylethanolamine  (cytosol)
   Genes: NODE_2_202012_201359

13. isopentadecanoyl-phosphatidylserine decarboxylase (rxn10235_c0), EC 4.1.1.65
   2 H+ + Diisopentadecanoylphosphatidylserine <=> CO2 + Diisopentadecanoylphosphatidylethanolamine  (cytosol)
   Genes: NODE_2_202012_201359

14. anteisopentadecanoyl-phosphatidylserine decarboxylase (rxn10236_c0), EC 4.1.1.65
   2 H+ + Dianteisopentadecanoylphosphatidylserine <=> CO2 + Dianteisopentadecanoylphosphatidylethanolamine  (cytosol)
   Genes: NODE_2_202012_201359

15. isohexadecanoyl-phosphatidylserine decarboxylase (rxn10237_c0), EC 4.1.1.65
   2 H+ + Diisohexadecanoylphosphatidylserine <=> CO2 + Diisohexadecanoylphosphatidylethanolamine  (cytosol)
   Genes: NODE_2_202012_201359

16. archaetidylserine decarboxylase (rxn10440_c0), EC 4.1.1.65
   H+ + 2,3-O-phytanyl-sn-glycero-1-phosphoserine => CO2 + 2,3-O-phytanyl-sn-glycero-1-phosphoethanolamine  (cytosol)
   Genes: NODE_2_202012_201359

17. hydroxyarchaetidylserine decarboxylase (rxn10553_c0), EC 4.1.1.65
   H+ + 2-O-(3’-hydroxy)phytanyl-3-O-phytanyl-sn-glycero-l-phosphoserine => CO2 + 2-O-(3’-hydroxy)phytanyl-3-O-phytanyl-sn-glycero-l-phosphoethanolamine  (cytosol)
   Genes: NODE_2_202012_201359